One subsystem of Clostridium_thermocellum_ATCC_27405_SEED_model (yw595/SEED), a genome-scale metabolic model of Acetivibrio thermocellus ATCC 27405: 18 reactions and 21 genes.
The model file names no subsystems; reactions are grouped by the subsystem or pathway that their identifiers have in BiGG, VMH, KEGG or MetaCyc, so a group may be only a fragment of its pathway.

- NADP + Shikimate ⇌ NADPH + H+ + 3-Dehydroshikimate in the cytosol. Shikimate:NADP+ 5-oxidoreductase (EC 1.1.1.282), encoded by peg.269.
- Oxaloacetate + Pretyrosine ⇌ L-Aspartate + Prephenate in the cytosol. L-Aspartate:2-oxoglutarate aminotransferase (EC 2.6.1.57), encoded by peg.1043.
- NADP + Prephenate ⇌ NADPH + CO2 + p-hydroxyphenylpyruvate in the cytosol. Prephenate:NADP+ oxidoreductase(decarboxylating) (EC 1.3.1.13), encoded by peg.2939.
- NAD + Prephenate ⇌ NADH + CO2 + p-hydroxyphenylpyruvate in the cytosol. Prephenate:NAD+ oxidoreductase(decarboxylating) (EC 1.3.1.43), encoded by peg.2939.
- H+ + Prephenate ⇌ H2O + CO2 + Phenylpyruvate in the cytosol. Prephenate hydro-lyase (decarboxylating) (EC 4.2.1.91), encoded by peg.939.
- Chorismate ⇌ Prephenate in the cytosol. Chorismate pyruvatemutase (EC 5.4.99.5), encoded by (peg.141 and peg.1934) or (peg.2938).
- H2O + Phosphoenolpyruvate + D-Erythrose4-phosphate ⇌ Phosphate + H+ + DAHP in the cytosol. Phosphoenolpyruvate:D-erythrose-4-phosphate (EC 4.1.2.15), encoded by (peg.2938) or (peg.141).
- DAHP ⇌ Phosphate + H+ + 5-Dehydroquinate in the cytosol. 2-Dehydro-3-deoxy-D-arabino-heptonate 7-phosphate phosphate-lyase (EC 4.2.3.4), encoded by peg.3063.
- PPi + N-5-phosphoribosyl-anthranilate ⇌ Anthranilate + PRPP in the cytosol. N-(5-Phospho-D-ribosyl)anthranilate:pyrophosphate (EC 2.4.2.18), encoded by peg.289.
- L-Glutamine + Chorismate ⇌ Pyruvate + L-Glutamate + H+ + Anthranilate in the cytosol. Chorismate pyruvate-lyase (amino-accepting) (EC 4.1.3.27), encoded by peg.290 and peg.291.
- NH3 + Chorismate ⇌ H2O + Pyruvate + H+ + Anthranilate in the cytosol. Chorismate pyruvate-lyase (amino-accepting) (EC 4.1.3.27), encoded by peg.290 and peg.291.
- ATP + Shikimate ⇌ ADP + 3-phosphoshikimate in the cytosol. ATP:shikimate 3-phosphotransferase (EC 2.7.1.71), encoded by (peg.1782) or (peg.2778).
- Phosphoenolpyruvate + 3-phosphoshikimate ⇌ Phosphate + H+ + 5-O--1-Carboxyvinyl-3-phosphoshikimate in the cytosol. Phosphoenolpyruvate:3-phosphoshikimate (EC 2.5.1.19), encoded by (peg.314 and peg.315) or (peg.2940).
- 5-O--1-Carboxyvinyl-3-phosphoshikimate ⇌ Phosphate + H+ + Chorismate in the cytosol. 5-O-(1-Carboxyvinyl)-3-phosphoshikimate phosphate-lyase (EC 4.2.3.5), encoded by peg.2777.
- N-5-phosphoribosyl-anthranilate ⇌ 1-(2-carboxyphenylamino)-1-deoxyribulose 5-phosphate in the cytosol. N-(5-Phospho-beta-D-ribosyl)anthranilate ketol-isomerase (EC 5.3.1.24), encoded by peg.287.
- H+ + 1-(2-carboxyphenylamino)-1-deoxyribulose 5-phosphate ⇌ H2O + CO2 + Indoleglycerol phosphate in the cytosol. 1-(2-Carboxyphenylamino)-1-deoxy-D-ribulose-5-phosphate (EC 4.1.1.48), encoded by peg.288.
- Indoleglycerol phosphate ⇌ Glyceraldehyde3-phosphate + indol in the cytosol. (1S,2R)-1-C-(indol-3-yl)glycerol 3-phosphate (EC 4.2.1.20), encoded by peg.8 and peg.9.
- L-Serine + indol ⇌ H2O + L-Tryptophan in the cytosol. L-Serine hydro-lyase (adding indoleglycerol-phosphate) (EC 4.2.1.122, 4.2.1.20), encoded by peg.8 and peg.9.

Genes: peg.269, peg.288, peg.314, peg.315, peg.2940, peg.3063, peg.8, peg.9, peg.290, peg.291, peg.1043, peg.2938, peg.141, peg.2939, peg.939, peg.289, peg.2777, peg.1782, peg.2778, peg.287, peg.1934

Subsystem: Phenylalanine, tyrosine and tryptophan biosynthesis